One subsystem of Model Exported from COBRA Toolbox (emilpaulitz/PCM), a genome-scale metabolic model of an organism or community that the file does not name: 7 reactions and 6 genes.

reaction | equation | compartment | EC | gene rule | PMID
L-Valine:2-oxoglutarate aminotransferase | alpha-Ketoglutarate, 2-Oxoglutarate + L-Valine <-> Glutamate + 3-Methyl-2-oxobutanoate | chloroplast | 2.6.1.42 | ATTanz_1_3G45490 | -
(R)-2,3-Dihydroxy-3-methylbutanoate hydro-lyase | (R)-2,3-dihydroxy-3-methylbutanoate <-> H2O, water + 3-Methyl-2-oxobutanoate | chloroplast | 4.2.1.9 | ATTanz_1_3G33090 | -
3-aminopropanal:NAD+ oxidoreductase | H2O, water + NAD+ + 3-Aminopropanal -> NADH + H+, proton + beta-Alanine | chloroplast | 1.2.1.19, 1.2.1.3, 1.2.1.5 | At1g74920 or At4g34240 | -
(R)-2,3-dihydroxy-3-methylbutanoate:NADP+ oxidoreductase (isomerizing) | NADP+ + (R)-2,3-dihydroxy-3-methylbutanoate <-> NADPH + H+, proton + 2-Acetolactate | chloroplast | 1.1.1.86 | ATTanz_1_3G54030 | -
5,6-Dihydrouracil:NADP+ oxidoreductase | NADP+ + 5,6-Dihydrouracil <-> NADPH + H+, proton + Uracil | chloroplast | 1.3.1.2 | At3g17810 | -
3-ureidopropanoate amidohydrolase | H2O, water + H+, proton + 3-Ureidopropionate -> CO2, carbon dioxide + Ammonia + beta-Alanine | chloroplast | 3.5.1.6 | - | -
5,6-dihydrouracil amidohydrolase | H2O, water + 5,6-Dihydrouracil <-> 3-Ureidopropionate | chloroplast | 3.5.2.2 | - | -

Genes: ATTanz_1_3G45490, ATTanz_1_3G54030, ATTanz_1_3G33090, At1g74920, At4g34240, At3g17810

Subsystem: Pantothenate and CoA biosynthesis